Lipoic acid metabolism in Halothiobacillus neapolitanus (strain ATCC 23641 / c2)
Subsystem of Path2Models BMID000000140826, a genome-scale metabolic model of Halothiobacillus neapolitanus (strain ATCC 23641 / c2). It holds 4 reactions and 2 genes.
The model assigns no subsystems; reactions are grouped by the KEGG pathway of their KEGG reaction, so a group may be only a fragment of its pathway. Arrows are two-way because the pipeline did not curate directions.

1. protein N6-(octanoyl)lysine:sulfur sulfurtransferase, EC 2.8.1.8
   2 5'-deoxyadenosine + 2 L-methionine zwitterion + a [lipoyl-carrier protein] N6-lipoyl-L-lysine ⇌ 2 S-adenosyl-L-methionine + Protein N6-(octanoyl)lysine + 2 a sulfur acceptor  (intracellular)
   Genes: Hneap_1263

2. octanoyl-[acp]:protein N6-octanoyltransferase, EC 2.3.1.181
   apoprotein + octanoyl-[acyl-carrier protein] ⇌ Protein N6-(octanoyl)lysine + holo-[acyl-carrier protein]  (intracellular)
   Genes: Hneap_1264

3. lipoyl-[acp]:protein N6-lipoyltransferase, EC 2.3.1.181
   holo-[acyl-carrier protein] + a [lipoyl-carrier protein] N6-lipoyl-L-lysine ⇌ Lipoyl-[acp] + apoprotein  (intracellular)
   Genes: Hneap_1264

4. octanoyl-[acp]:sulfur sulfurtransferase, EC 2.8.1.8
   2 5'-deoxyadenosine + 2 L-methionine zwitterion + Lipoyl-[acp] ⇌ 2 S-adenosyl-L-methionine + 2 a sulfur acceptor + octanoyl-[acyl-carrier protein]  (intracellular)
   Genes: Hneap_1263

Genes: Hneap_1263, Hneap_1264